Organism: Homo sapiens
Category: Metabolite Pathway / Metabolic

Description:
A triglyceride (TG, triacylglycerol, TAG, or triacylglyceride) is an ester derived from glycerol and three fatty acids. Triglycerides are the main constituents of body fat in humans and other animals, as well as vegetable fat. They are also present in the blood to enable the bidirectional transference of adipose fat and blood glucose from the liver, and are a major component of human skin oils. (Wikipedia) De novo biosynthesis of triglycerides is also known as the phosphatidic acid pathway, and it is mainly associated with the liver and adipose tissue. All membrane-localized enzymes are coloured dark green in the image. First, dihydroxyacetone phosphate (or glycerone phosphate) from glycolysis is used by the cytosolic enzyme glycerol-3-phosphate dehydrogenase [NAD(+)] to synthesize sn-glycerol 3-phosphate. Second, the mitochondrial outer membrane enzyme glycerol-3-phosphate acyltransferase esterifies an acyl-group to the sn-1 position of sn-glycerol 3-phosphate to form 1-acyl-sn-glycerol 3-phosphate (lysophosphatidic acid or LPA). The next three steps are localized to the endoplasmic reticulum membrane. The enzyme 1-acyl-sn-glycerol-3-phosphate acyltransferase converts LPA into phosphatidic acid (1,2-diacyl-sn-glycerol 3-phosphate) by esterifying an acyl-group to the sn-2 position of the glycerol backbone. Next, magnesium-dependent phosphatidate phosphatase catalyzes the conversion of phosphatidic acid into diacylglycerol. Last, the enzyme diacylglycerol O-acyltransferase synthesizes triacylglycerol from diacylglycerol and a fatty acyl-CoA.

Steps:
1. NADH + Dihydroxyacetone phosphate + Hydrogen Ion => NAD + Glycerol 3-phosphate; enzyme: Glycerol-3-phosphate dehydrogenase [NAD(+)], cytoplasmic (GPD1)
2. Eicosanoyl-CoA + Glycerol 3-phosphate => Coenzyme A + LPA(20:0/0:0); enzyme: Glycerol-3-phosphate acyltransferase 1, mitochondrial (GPAM)
3. LPA(20:0/0:0) + Isoeicosanoyl-CoA => Coenzyme A + PA(20:0/i-20:0); enzyme: 1-acyl-sn-glycerol-3-phosphate acyltransferase alpha (AGPAT1)
4. Water + PA(20:0/i-20:0) => DG(20:0/i-20:0/0:0) + Phosphate; enzyme: Phosphatidate phosphatase LPIN1 (LPIN1)
5. Isopentadecanoyl-CoA + DG(20:0/i-20:0/0:0) => TG(20:0/i-20:0/i-15:0) + Coenzyme A; enzyme: Diacylglycerol O-acyltransferase 1 (DGAT1)

Linked pathways:
Glycolysis via Dihydroxyacetone phosphate

Proteins:
Glycerol-3-phosphate acyltransferase 1, mitochondrial (GPAM, Q9HCL2); Glycerol-3-phosphate dehydrogenase [NAD(+)], cytoplasmic (GPD1, P21695); 1-acyl-sn-glycerol-3-phosphate acyltransferase alpha (AGPAT1, Q99943); Diacylglycerol O-acyltransferase 1 (DGAT1, O75907); Phosphatidate phosphatase LPIN1 (LPIN1, Q14693)

Metabolites:
Coenzyme A; DG(20:0/i-20:0/0:0); Dihydroxyacetone phosphate; Eicosanoyl-CoA; Glycerol 3-phosphate; Hydrogen Ion; Isoeicosanoyl-CoA; Isopentadecanoyl-CoA; LPA(20:0/0:0); NAD; NADH; PA(20:0/i-20:0); Phosphate; TG(20:0/i-20:0/i-15:0); Water

References:
PMID 18238778, PMID 21873652, PMID 16214399, PMID 8944226, PMID 24549054, PMID 7772607, PMID 14702039, PMID 17974005

Pathway: De Novo Triacylglycerol Biosynthesis TG(20:0/i-20:0/i-15:0) (SMP0034322, PW035224)